One subsystem of GCA_000742135.1 (dienerlab/2026_strain_course), a genome-scale metabolic model of an organism or community that the file does not name: 13 reactions and 4 genes.

1. rxn03391, EC 2.1.1.201
   S-Adenosyl-L-methionine + 2-Hexaprenyl-6-methoxy-1,4-benzoquinone -> H+ + S-Adenosyl-homocysteine + 2-Hexaprenyl-3-methyl-6-methoxy-1,4-benzoquinone  (cytosol)
   Genes: KN046818_1_4811
   KEGG R04983; MetaNetX MNXR109269

2. S-adenosyl-L-methionine:3-(all-trans-octaprenyl)benzene-1,2-diol 2-O-methyltransferase, EC 2.1.1.222
   S-Adenosyl-L-methionine + 2-Octaprenyl-6-hydroxyphenol <-> H+ + S-Adenosyl-homocysteine + 2-Octaprenyl-6-methoxyphenol  (cytosol)
   Genes: KN046818_1_3958
   KEGG R04988; MetaNetX MNXR102170

3. S-adenosyl-L-methionine:2-nonaprenyl-3-methyl-5-hydroxy-6-methoxy-1,4-benzoquinone 3-O-methyltransferase, EC 2.1.1.64
   S-Adenosyl-L-methionine + 3-Demethylubiquinone-9 <-> S-Adenosyl-homocysteine + Ubiquinone-9  (cytosol)
   Genes: KN046818_1_3958
   KEGG R07235; MetaNetX MNXR110921

4. 5-demethylubiquinone-8 methyltransferase, EC 2.1.1.64
   S-Adenosyl-L-methionine + 2-Octaprenyl-3-methyl-5-hydroxy-6-methoxy-1,4-benzoquinol <-> H+ + S-Adenosyl-homocysteine + Ubiquinol-8  (cytosol)
   Genes: KN046818_1_3958
   MetaNetX MNXR97527

5. 3-demethylubiquinone-9 3-o-methyltransferase, EC 2.1.1.64
   S-Adenosyl-L-methionine + 2-Octaprenyl-3-methyl-5-hydroxy-6-methoxy-1,4-benzoquinone <-> H+ + S-Adenosyl-homocysteine + Ubiquinone-8  (cytosol)
   Genes: KN046818_1_3958
   KEGG R05614; MetaNetX MNXR109714

6. S-adenosyl-L-methionine:3-polyprenylcatechol 1-O-methyltransferase, EC 2.1.1.222
   S-Adenosyl-L-methionine + 3-Polyprenylcatechol <-> H+ + S-Adenosyl-homocysteine + 2-Polyprenyl-6-methoxyphenol  (cytosol)
   Genes: KN046818_1_3958

7. R08781, EC 2.1.1.64
   S-Adenosyl-L-methionine + 2-Polyprenyl-3-methyl-5-hydroxy-6-methoxy-1,4-benzoquinone <-> H+ + S-Adenosyl-homocysteine + Q  (cytosol)
   Genes: KN046818_1_3958

8. rxn03397_c0, EC 2.1.1.201
   S-Adenosyl-L-methionine + 2-Octaprenyl-6-methoxy-1,4-benzoquinone -> H+ + S-Adenosyl-homocysteine + 2-Octaprenyl-3-methyl-6-methoxy-1,4-benzoquinone  (cytosol)
   Genes: KN046818_1_4811
   KEGG R04990; MetaNetX MNXR105158

9. rxn03894, EC 2.5.1.39
   4-Hydroxybenzoate + all-trans-Hexaprenyl diphosphate -> PPi + H+ + 3-Hexaprenyl-4-hydroxybenzoate  (cytosol)
   Genes: KN046818_1_314
   KEGG R05616; MetaNetX MNXR100569

10. solanesyl-diphosphate:4-hydroxybenzoate nonaprenyltransferase, EC 2.5.1.39
   4-Hydroxybenzoate + Solanesyl diphosphate -> PPi + H+ + Nonaprenyl-4-hydroxybenzoate  (cytosol)
   Genes: KN046818_1_314
   KEGG R07273; MetaNetX MNXR110956

11. Phenylacrylic acid decarboxylase, EC 4.1.1.98
   H+ + Nonaprenyl-4-hydroxybenzoate -> CO2 + 2-nonaprenylphenol  (cytosol)
   Genes: KN046818_1_4819
   MetaNetX MNXR122730

12. 2-Octaprenyl-6-methoxy-benzoquinol methylase, EC 2.1.1.201
   S-Adenosyl-L-methionine + 2-Octaprenyl-6-methoxy-1,4-benzoquinol -> H+ + S-Adenosyl-homocysteine + 2-Octaprenyl3-methyl-6-methoxy- 1,4-benzoquinol  (cytosol)
   Genes: KN046818_1_4811

13. R08774, EC 2.1.1.201
   S-Adenosyl-L-methionine + 2-Polyprenyl-6-methoxy-1,4-benzoquinone -> H+ + S-Adenosyl-homocysteine + 2-Polyprenyl-3-methyl-6-methoxy-1,4-benzoquinone  (cytosol)
   Genes: KN046818_1_4811

Subsystem: ubiquinol-9 biosynthesis (prokaryotic)